phosphatidylinositol biosynthesis I (bacteria) in an organism or community that the file does not name
Subsystem of GCA_001025215.1 (dienerlab/2026_strain_course), a genome-scale metabolic model of an organism or community that the file does not name. It holds 4 reactions and 1 gene.

1. 1D-myo-inositol-3-phosphate lyase (isomerizing), EC 5.5.1.4
   D-glucose-6-phosphate <=> Inositol 3-phosphate  (cytosol)
   Genes: AP012330_1_160

2. 1D-myo-inositol-3-phosphate lyase (isomerizing), EC 5.5.1.4
   6-O-phosphonato-alpha-D-glucopyranose <=> Inositol 3-phosphate  (cytosol)
   Genes: AP012330_1_160

3. 1D-myo-inositol-3-phosphate lyase (isomerizing), EC 5.5.1.4
   beta-D-Glucose 6-phosphate <=> Inositol 3-phosphate  (cytosol)
   Genes: AP012330_1_160

4. myo-Inositol Synthesis, EC 5.5.1.4
   H2O + D-glucose-6-phosphate => Phosphate + L-Inositol  (cytosol)
   Genes: AP012330_1_160